KERATAN SULFATE DEGRADATION in an organism or community that the file does not name
Subsystem of iCHOv1 (SBRG/bigg_models_data), a genome-scale metabolic model of an organism or community that the file does not name. It holds 61 reactions and 13 genes.

reaction | equation | compartment | EC | gene rule | PMID
alpha-fucosidase, extracellular | H2O + keratan sulfate I -> L-fucose + keratan sulfate I, degradation product 1 | extracellular space | - | 100756134 | -
alpha-fucosidase, lysosomal | H2O + keratan sulfate I -> L-fucose + keratan sulfate I, degradation product 1 | lysosome | - | 100752441 | -
glycosylasparaginase, lysosomal | H2O + keratan sulfate I, degradation product 1 -> protein-linked asparagine residue (N-glycosylation site) + keratan sulfate I, degradation product 2 | lysosome | - | 100754017 | -
endo-beta-N-acetylglucosaminidase, lysosomal | H2O + keratan sulfate I, degradation product 2 -> N-acetyl-D-glucosamine + keratan sulfate I, degradation product 3 | lysosome | - | - | -
sialidase, lysosomal | H2O + keratan sulfate I, degradation product 3 -> N-acetylneuraminate + keratan sulfate I, degradation product 4 | lysosome | - | 100753973 and 100767446 and 100689373 and 100772055 | -
galactose-6-sulfate sulfatase, lysosomal | H2O + keratan sulfate I, degradation product 4 -> H+ + sulfate + keratan sulfate I, degradation product 5 | lysosome | - | 100753973 and 100767446 and 100689373 and 100772055 | -
beta-galactosidase, lysosomal | 2 H2O + keratan sulfate I, degradation product 5 -> 2 D-Galactose + keratan sulfate I, degradation product 6 | lysosome | - | (100753973 and 100767446 and 100689373 and 100772055) or (100767446 and 100772055) | -
N-acetylglucosamine-6-sulfatase, lysosomal | H2O + keratan sulfate I, degradation product 6 -> keratan sulfate I, degradation product 7 + H+ + sulfate | lysosome | - | 100770659 | -
beta-N-acetylhexosaminidase, lysosomal | 2 H2O + keratan sulfate I, degradation product 7 -> 2 N-acetyl-D-glucosamine + keratan sulfate I, degradation product 8 | lysosome | - | (100750552 and (100756663 or 100756951 or 100766960)) or (100750552) or (100756663) or (100756951) or (100766960) | -
beta-galactosidase, lysosomal | H2O + keratan sulfate I, degradation product 8 -> D-Galactose + keratan sulfate I, degradation product 9 | lysosome | - | (100753973 and 100767446 and 100689373 and 100772055) or (100767446 and 100772055) | -
N-acetylglucosamine-6-sulfatase, lysosomal | H2O + keratan sulfate I, degradation product 9 -> keratan sulfate I, degradation product 10 + H+ + sulfate | lysosome | - | 100770659 | -
beta-N-acetylhexosaminidase, lysosomal | H2O + keratan sulfate I, degradation product 10 -> N-acetyl-D-glucosamine + keratan sulfate I, degradation product 11 | lysosome | - | (100750552 and (100756663 or 100756951 or 100766960)) or (100750552) or (100756663) or (100756951) or (100766960) | -
beta-galactosidase, lysosomal | H2O + keratan sulfate I, degradation product 11 -> D-Galactose + keratan sulfate I, degradation product 12 | lysosome | - | (100753973 and 100767446 and 100689373 and 100772055) or (100767446 and 100772055) | -
N-acetylglucosamine-6-sulfatase, lysosomal | H2O + keratan sulfate I, degradation product 12 -> keratan sulfate I, degradation product 13 + H+ + sulfate | lysosome | - | 100770659 | -
beta-N-acetylhexosaminidase, lysosomal | H2O + keratan sulfate I, degradation product 13 -> N-acetyl-D-glucosamine + keratan sulfate I, degradation product 14 | lysosome | - | (100750552 and (100756663 or 100756951 or 100766960)) or (100750552) or (100756663) or (100756951) or (100766960) | -
beta-galactosidase, lysosomal | H2O + keratan sulfate I, degradation product 14 -> D-Galactose + keratan sulfate I, degradation product 15 | lysosome | - | (100753973 and 100767446 and 100689373 and 100772055) or (100767446 and 100772055) | -
N-acetylglucosamine-6-sulfatase, lysosomal | H2O + keratan sulfate I, degradation product 15 -> keratan sulfate I, degradation product 16 + H+ + sulfate | lysosome | - | 100770659 | -
beta-N-acetylhexosaminidase, lysosomal | H2O + keratan sulfate I, degradation product 16 -> N-acetyl-D-glucosamine + keratan sulfate I, degradation product 17 | lysosome | - | (100750552 and (100756663 or 100756951 or 100766960)) or (100750552) or (100756663) or (100756951) or (100766960) | -
beta-galactosidase, lysosomal | H2O + keratan sulfate I, degradation product 17 -> D-Galactose + keratan sulfate I, degradation product 18 | lysosome | - | (100753973 and 100767446 and 100689373 and 100772055) or (100767446 and 100772055) | -
N-acetylglucosamine-6-sulfatase, lysosomal | H2O + keratan sulfate I, degradation product 18 -> keratan sulfate I, degradation product 19 + H+ + sulfate | lysosome | - | 100770659 | -
beta-N-acetylhexosaminidase, lysosomal | H2O + keratan sulfate I, degradation product 19 -> N-acetyl-D-glucosamine + keratan sulfate I, degradation product 20 | lysosome | - | (100750552 and (100756663 or 100756951 or 100766960)) or (100750552) or (100756663) or (100756951) or (100766960) | -
beta-galactosidase, lysosomal | H2O + keratan sulfate I, degradation product 20 -> D-Galactose + keratan sulfate I, degradation product 21 | lysosome | - | (100753973 and 100767446 and 100689373 and 100772055) or (100767446 and 100772055) | -
N-acetylglucosamine-6-sulfatase, lysosomal | H2O + keratan sulfate I, degradation product 21 -> keratan sulfate I, degradation product 22 + H+ + sulfate | lysosome | - | 100770659 | -
beta-N-acetylhexosaminidase, lysosomal | H2O + keratan sulfate I, degradation product 22 -> N-acetyl-D-glucosamine + keratan sulfate I, degradation product 23 | lysosome | - | (100750552 and (100756663 or 100756951 or 100766960)) or (100750552) or (100756663) or (100756951) or (100766960) | -
beta-galactosidase, lysosomal | H2O + keratan sulfate I, degradation product 23 -> D-Galactose + keratan sulfate I, degradation product 24 | lysosome | - | (100753973 and 100767446 and 100689373 and 100772055) or (100767446 and 100772055) | -
N-acetylglucosamine-6-sulfatase, lysosomal | H2O + keratan sulfate I, degradation product 24 -> keratan sulfate I, degradation product 25 + H+ + sulfate | lysosome | - | 100770659 | -
beta-N-acetylhexosaminidase, lysosomal | H2O + keratan sulfate I, degradation product 25 -> N-acetyl-D-glucosamine + keratan sulfate I, degradation product 26 | lysosome | - | (100750552 and (100756663 or 100756951 or 100766960)) or (100750552) or (100756663) or (100756951) or (100766960) | -
beta-galactosidase, lysosomal | H2O + keratan sulfate I, degradation product 26 -> D-Galactose + keratan sulfate I, degradation product 27 | lysosome | - | (100753973 and 100767446 and 100689373 and 100772055) or (100767446 and 100772055) | -
N-acetylglucosamine-6-sulfatase, lysosomal | H2O + keratan sulfate I, degradation product 27 -> keratan sulfate I, degradation product 28 + H+ + sulfate | lysosome | - | 100770659 | -
beta-N-acetylhexosaminidase, lysosomal | H2O + keratan sulfate I, degradation product 28 -> N-acetyl-D-glucosamine + keratan sulfate I, degradation product 29 | lysosome | - | (100750552 and (100756663 or 100756951 or 100766960)) or (100750552) or (100756663) or (100756951) or (100766960) | -
beta-galactosidase, lysosomal | H2O + keratan sulfate I, degradation product 29 -> D-Galactose + keratan sulfate I, degradation product 30 | lysosome | - | (100753973 and 100767446 and 100689373 and 100772055) or (100767446 and 100772055) | -
N-acetylglucosamine-6-sulfatase, lysosomal | H2O + keratan sulfate I, degradation product 30 -> keratan sulfate I, degradation product 31 + H+ + sulfate | lysosome | - | 100770659 | -
beta-N-acetylhexosaminidase, lysosomal | H2O + keratan sulfate I, degradation product 31 -> N-acetyl-D-glucosamine + keratan sulfate I, degradation product 32 | lysosome | - | (100750552 and (100756663 or 100756951 or 100766960)) or (100750552) or (100756663) or (100756951) or (100766960) | -
beta-galactosidase, lysosomal | H2O + keratan sulfate I, degradation product 32 -> D-Galactose + keratan sulfate I, degradation product 33 | lysosome | - | (100753973 and 100767446 and 100689373 and 100772055) or (100767446 and 100772055) | -
N-acetylglucosamine-6-sulfatase, lysosomal | H2O + keratan sulfate I, degradation product 33 -> keratan sulfate I, degradation product 34 + H+ + sulfate | lysosome | - | 100770659 | -
beta-N-acetylhexosaminidase, lysosomal | H2O + keratan sulfate I, degradation product 34 -> N-acetyl-D-glucosamine + keratan sulfate I, degradation product 35 | lysosome | - | (100750552 and (100756663 or 100756951 or 100766960)) or (100750552) or (100756663) or (100756951) or (100766960) | -
beta-galactosidase, lysosomal | H2O + keratan sulfate I, degradation product 35 -> D-Galactose + keratan sulfate I, degradation product 36 | lysosome | - | (100753973 and 100767446 and 100689373 and 100772055) or (100767446 and 100772055) | -
N-acetylglucosamine-6-sulfatase, lysosomal | H2O + keratan sulfate I, degradation product 36 -> keratan sulfate I, degradation product 37 + H+ + sulfate | lysosome | - | 100770659 | -
beta-N-acetylhexosaminidase, lysosomal | H2O + keratan sulfate I, degradation product 37 -> N-acetyl-D-glucosamine + keratan sulfate I, degradation product 38 | lysosome | - | (100750552 and (100756663 or 100756951 or 100766960)) or (100750552) or (100756663) or (100756951) or (100766960) | -
beta-galactosidase, lysosomal | H2O + keratan sulfate I, degradation product 38 -> D-Galactose + keratan sulfate I, degradation product 39 | lysosome | - | (100753973 and 100767446 and 100689373 and 100772055) or (100767446 and 100772055) | -
beta-N-acetylhexosaminidase, lysosomal | H2O + keratan sulfate I, degradation product 39 -> N-acetyl-D-glucosamine + keratan sulfate I, degradation product 40 | lysosome | - | (100750552 and (100756663 or 100756951 or 100766960)) or (100750552) or (100756663) or (100756951) or (100766960) | -
beta-galactosidase, lysosomal | H2O + keratan sulfate I, degradation product 40 -> D-Galactose + keratan sulfate I, degradation product 41 | lysosome | - | (100753973 and 100767446 and 100689373 and 100772055) or (100767446 and 100772055) | -
beta-N-acetylhexosaminidase, lysosomal | H2O + keratan sulfate I, degradation product 41 -> N-acetyl-D-glucosamine + (alpha-D-mannosyl)2-beta-D-mannosyl-N-acetylglucosamine | lysosome | - | (100750552 and (100756663 or 100756951 or 100766960)) or (100750552) or (100756663) or (100756951) or (100766960) | -
galactose-6-sulfate sulfatase, lysosomal | H2O + keratan sulfate II (core 2-linked), degradation product 1 <-> H+ + sulfate + keratan sulfate II (core 2-linked), degradation product 2 | lysosome | - | 100753973 and 100767446 and 100689373 and 100772055 | -
beta-galactosidase, lysosomal | 2 H2O + keratan sulfate II (core 2-linked), degradation product 2 -> 2 D-Galactose + keratan sulfate II (core 2-linked), degradation product 3 | lysosome | - | (100753973 and 100767446 and 100689373 and 100772055) or (100767446 and 100772055) | -
N-acetylglucosamine-6-sulfatase, lysosomal | H2O + keratan sulfate II (core 2-linked), degradation product 3 <-> keratan sulfate II (core 2-linked), degradation product 4 + H+ + sulfate | lysosome | - | 100770659 | -
beta-N-acetylhexosaminidase, lysosomal | H2O + keratan sulfate II (core 2-linked), degradation product 4 -> N-acetyl-D-glucosamine + keratan sulfate II (core 2-linked), degradation product 5 | lysosome | - | (100750552 and (100756663 or 100756951 or 100766960)) or (100750552) or (100756663) or (100756951) or (100766960) | -
beta-galactosidase, lysosomal | H2O + keratan sulfate II (core 2-linked), degradation product 5 -> D-Galactose + keratan sulfate II (core 2-linked), degradation product 6 | lysosome | - | (100753973 and 100767446 and 100689373 and 100772055) or (100767446 and 100772055) | -
N-acetylglucosamine-6-sulfatase, lysosomal | H2O + keratan sulfate II (core 2-linked), degradation product 6 <-> keratan sulfate II (core 2-linked), degradation product 7 + H+ + sulfate | lysosome | - | 100770659 | -
beta-N-acetylhexosaminidase, lysosomal | H2O + keratan sulfate II (core 2-linked), degradation product 7 -> N-acetyl-D-glucosamine + keratan sulfate II (core 2-linked), degradation product 8 | lysosome | - | (100750552 and (100756663 or 100756951 or 100766960)) or (100750552) or (100756663) or (100756951) or (100766960) | -
beta-galactosidase, lysosomal | H2O + keratan sulfate II (core 2-linked), degradation product 8 -> D-Galactose + keratan sulfate II (core 2-linked), degradation product 9 | lysosome | - | (100753973 and 100767446 and 100689373 and 100772055) or (100767446 and 100772055) | -
beta-N-acetylhexosaminidase, lysosomal | H2O + keratan sulfate II (core 2-linked), degradation product 9 -> N-acetyl-D-glucosamine + F1alpha | lysosome | - | (100750552 and (100756663 or 100756951 or 100766960)) or (100750552) or (100756663) or (100756951) or (100766960) | -
beta-galactosidase, lysosomal | H2O + F1alpha -> D-Galactose + Core 6 | lysosome | - | (100753973 and 100767446 and 100689373 and 100772055) or (100767446 and 100772055) | -
N-acetylglucosaminidase, lysosomal | H2O + Core 6 -> N-acetyl-D-glucosamine + Tn antigen | lysosome | - | - | -
N-acetylgalactosaminidase, alpha- | H+ + Tn antigen + UDP -> protein-linked serine or threonine residue (O-glycosylation site) + UDP-N-acetyl-D-galactosamine(2-) | lysosome | - | 100751670 | -
galactose-6-sulfate sulfatase, lysosomal | H2O + keratan sulfate II (core 4-linked), degradation product 1 <-> H+ + sulfate + keratan sulfate II (core 4-linked), degradation product 2 | lysosome | - | 100753973 and 100767446 and 100689373 and 100772055 | -
beta-galactosidase, lysosomal | 2 H2O + keratan sulfate II (core 4-linked), degradation product 2 -> 2 D-Galactose + keratan sulfate II (core 4-linked), degradation product 3 | lysosome | - | (100753973 and 100767446 and 100689373 and 100772055) or (100767446 and 100772055) | -
N-acetylglucosamine-6-sulfatase, lysosomal | H2O + keratan sulfate II (core 4-linked), degradation product 3 <-> keratan sulfate II (core 4-linked), degradation product 4 + H+ + sulfate | lysosome | - | 100770659 | -
beta-N-acetylhexosaminidase, lysosomal | 2 H2O + keratan sulfate II (core 4-linked), degradation product 4 -> 2 N-acetyl-D-glucosamine + keratan sulfate II (core 2-linked), degradation product 5 | lysosome | - | (100750552 and (100756663 or 100756951 or 100766960)) or (100750552) or (100756663) or (100756951) or (100766960) | -
sialidase, lysosomal | H2O + keratan sulfate II (core 2-linked) -> N-acetylneuraminate + keratan sulfate II (core 2-linked), degradation product 1 | lysosome | - | 100753973 and 100767446 and 100689373 and 100772055 | -
sialidase, lysosomal | H2O + keratan sulfate II (core 4-linked) -> N-acetylneuraminate + keratan sulfate II (core 4-linked), degradation product 1 | lysosome | - | 100753973 and 100767446 and 100689373 and 100772055 | -

Genes: 100756134, 100750552, 100756663, 100756951, 100766960, 100752441, 100753973, 100767446, 100689373, 100772055, 100754017, 100751670, 100770659